A KEGG organism pathway
Organism: Marixanthomonas sp. SCSIO 43207 (Prokaryotes > Bacteria > Bacteroidota > Marixanthomonas)
Derived from the reference map by orthology, which does not show that the pathway is active here.

[Reaction sequence 1]
1) 5-Phospho-alpha-D-ribose 1-diphosphate => 1-(5-Phospho-D-ribosyl)-ATP. 1-(5-Phospho-D-ribosyl)-ATP + Diphosphate <=> ATP + 5-Phospho-alpha-D-ribose 1-diphosphate (R01071, EC 2.4.2.17). Catalysed by ATP phosphoribosyltransferase: INR76_11370.
2) 1-(5-Phospho-D-ribosyl)-ATP => Phosphoribosyl-AMP. 1-(5-Phospho-D-ribosyl)-ATP + H2O <=> Phosphoribosyl-AMP + Diphosphate (R04035, EC 3.6.1.31). Catalysed by phosphoribosyl-AMP cyclohydrolase / phosphoribosyl-ATP pyrophosphohydrolase: INR76_11335.
3) Phosphoribosyl-AMP => 5-(5-Phospho-D-ribosylaminoformimino)-1-(5-phosphoribosyl)-imidazole-4-carboxamide. Phosphoribosyl-AMP + H2O <=> 5-(5-Phospho-D-ribosylaminoformimino)-1-(5-phosphoribosyl)-imidazole-4-carboxamide (R04037, EC 3.5.4.19). Catalysed by phosphoribosyl-AMP cyclohydrolase / phosphoribosyl-ATP pyrophosphohydrolase: INR76_11335.
4) 5-(5-Phospho-D-ribosylaminoformimino)-1-(5-phosphoribosyl)-imidazole-4-carboxamide <=> N-(5'-Phospho-D-1'-ribulosylformimino)-5-amino-1-(5''-phospho-D-ribosyl)-4-imidazolecarboxamide (R04640, EC 5.3.1.16). Catalysed by phosphoribosylformimino-5-aminoimidazole carboxamide ribotide isomerase: hisA (INR76_11345).
5) N-(5'-Phospho-D-1'-ribulosylformimino)-5-amino-1-(5''-phospho-D-ribosyl)-4-imidazolecarboxamide => D-erythro-1-(Imidazol-4-yl)glycerol 3-phosphate. N-(5'-Phospho-D-1'-ribulosylformimino)-5-amino-1-(5''-phospho-D-ribosyl)-4-imidazolecarboxamide + L-Glutamine <=> D-erythro-1-(Imidazol-4-yl)glycerol 3-phosphate + 1-(5'-Phosphoribosyl)-5-amino-4-imidazolecarboxamide + L-Glutamate (R04558, EC 4.3.2.10). Catalysed by imidazole glycerol-phosphate synthase subunit HisF: hisF (INR76_11340); imidazole glycerol-phosphate synthase subunit HisH: hisH (INR76_11350).
6) D-erythro-1-(Imidazol-4-yl)glycerol 3-phosphate => 3-(Imidazol-4-yl)-2-oxopropyl phosphate. D-erythro-1-(Imidazol-4-yl)glycerol 3-phosphate <=> 3-(Imidazol-4-yl)-2-oxopropyl phosphate + H2O (R03457, EC 4.2.1.19). Catalysed by imidazoleglycerol-phosphate dehydratase / histidinol-phosphatase: hisB (INR76_11355).
7) 3-(Imidazol-4-yl)-2-oxopropyl phosphate => L-Histidinol phosphate. L-Histidinol phosphate + 2-Oxoglutarate <=> 3-(Imidazol-4-yl)-2-oxopropyl phosphate + L-Glutamate (R03243, EC 2.6.1.9). Catalysed by histidinol-phosphate aminotransferase: hisC (INR76_11360).
8) L-Histidinol phosphate => L-Histidinol. L-Histidinol phosphate + H2O <=> L-Histidinol + Orthophosphate (R03013, EC 3.1.3.15). Catalysed by imidazoleglycerol-phosphate dehydratase / histidinol-phosphatase: hisB.
9) L-Histidinol => L-Histidinal. L-Histidinol + NAD+ <=> L-Histidinal + NADH + H+ (R03012, EC 1.1.1.23). Catalysed by histidinol dehydrogenase: hisD (INR76_11365).
10) L-Histidinal => L-Histidine. L-Histidinal + H2O + NAD+ <=> L-Histidine + NADH + H+ (R01163, EC 1.1.1.23). Catalysed by histidinol dehydrogenase: hisD.

[Reaction sequence 2]
1) Chorismate => Anthranilate. Chorismate + Ammonia <=> Anthranilate + Pyruvate + H2O (R00985, EC 4.1.3.27). Catalysed by anthranilate synthase component I: INR76_07555; anthranilate synthase component II: INR76_07550. Alternatively: Chorismate + L-Glutamine <=> Anthranilate + Pyruvate + L-Glutamate (R00986, EC 4.1.3.27). Catalysed by anthranilate synthase component I: INR76_07555; anthranilate synthase component II: INR76_07550.
2) Anthranilate => N-(5-Phospho-D-ribosyl)anthranilate. N-(5-Phospho-D-ribosyl)anthranilate + Diphosphate <=> Anthranilate + 5-Phospho-alpha-D-ribose 1-diphosphate (R01073, EC 2.4.2.18). Catalysed by anthranilate phosphoribosyltransferase: trpD (INR76_00985).
3) N-(5-Phospho-D-ribosyl)anthranilate <=> 1-(2-Carboxyphenylamino)-1-deoxy-D-ribulose 5-phosphate (R03509, EC 5.3.1.24). Catalysed by phosphoribosylanthranilate isomerase: INR76_00995.
4) 1-(2-Carboxyphenylamino)-1-deoxy-D-ribulose 5-phosphate => Indoleglycerol phosphate. 1-(2-Carboxyphenylamino)-1-deoxy-D-ribulose 5-phosphate <=> Indoleglycerol phosphate + CO2 + H2O (R03508, EC 4.1.1.48). Catalysed by indole-3-glycerol phosphate synthase: trpC (INR76_00990).
5) Indoleglycerol phosphate => L-Tryptophan. L-Serine + Indoleglycerol phosphate <=> L-Tryptophan + D-Glyceraldehyde 3-phosphate + H2O (R02722, EC 4.2.1.20). Catalysed by tryptophan synthase alpha chain: INR76_01005; tryptophan synthase beta chain: trpB (INR76_01000).

[Reaction sequence 3]
1) Glycerone phosphate <=> D-Glyceraldehyde 3-phosphate. D-Glyceraldehyde 3-phosphate <=> Glycerone phosphate (R01015, EC 5.3.1.1). Catalysed by triosephosphate isomerase (TIM): INR76_00840.
2) D-Glyceraldehyde 3-phosphate <=> 3-Phospho-D-glyceroyl phosphate. D-Glyceraldehyde 3-phosphate + Orthophosphate + NAD+ <=> 3-Phospho-D-glyceroyl phosphate + NADH + H+ (R01061, EC 1.2.1.12). Catalysed by glyceraldehyde 3-phosphate dehydrogenase (phosphorylating): INR76_00055, gap (INR76_01120), gap (INR76_10105).
3) 3-Phospho-D-glyceroyl phosphate <=> 3-Phospho-D-glycerate. ATP + 3-Phospho-D-glycerate <=> ADP + 3-Phospho-D-glyceroyl phosphate (R01512, EC 2.7.2.3). Catalysed by phosphoglycerate kinase: INR76_04035.
4) 3-Phospho-D-glycerate <=> 2-Phospho-D-glycerate. 2-Phospho-D-glycerate <=> 3-Phospho-D-glycerate (R01518, EC 5.4.2.12). Catalysed by 2,3-bisphosphoglycerate-independent phosphoglycerate mutase: INR76_01300.
5) 2-Phospho-D-glycerate <=> Phosphoenolpyruvate. 2-Phospho-D-glycerate <=> Phosphoenolpyruvate + H2O (R00658, EC 4.2.1.11). Catalysed by enolase 1/2/3: eno (INR76_07330).
6) Phosphoenolpyruvate => Pyruvate. ATP + Pyruvate <=> ADP + Phosphoenolpyruvate (R00200, EC 2.7.1.40). Catalysed by pyruvate kinase: pyk (INR76_04480).

[Reaction sequence 4]
1) D-Fructose 6-phosphate + D-Glyceraldehyde 3-phosphate <=> D-Erythrose 4-phosphate + D-Xylulose 5-phosphate (R01067, EC 2.2.1.1). Catalysed by transketolase: INR76_08710, INR76_08715.
2) D-Erythrose 4-phosphate + D-Fructose 6-phosphate <=> Sedoheptulose 7-phosphate + D-Glyceraldehyde 3-phosphate. Sedoheptulose 7-phosphate + D-Glyceraldehyde 3-phosphate <=> D-Erythrose 4-phosphate + D-Fructose 6-phosphate (R08575, EC 2.2.1.2). Catalysed by transaldolase: fsa (INR76_09180).
3) Sedoheptulose 7-phosphate + D-Glyceraldehyde 3-phosphate <=> D-Ribose 5-phosphate + D-Xylulose 5-phosphate (R01641, EC 2.2.1.1). Catalysed by transketolase: INR76_08710, INR76_08715.
4) D-Xylulose 5-phosphate <=> D-Ribulose 5-phosphate. D-Ribulose 5-phosphate <=> D-Xylulose 5-phosphate (R01529, EC 5.1.3.1). Catalysed by ribulose-phosphate 3-epimerase: INR76_01520.
5) D-Ribulose 5-phosphate <=> D-Ribose 5-phosphate. D-Ribose 5-phosphate <=> D-Ribulose 5-phosphate (R01056, EC 5.3.1.6). Catalysed by ribose 5-phosphate isomerase B: rpiB (INR76_04130).

[Reaction sequence 5]
1) Oxaloacetate + Acetyl-CoA => Citrate. Citrate + CoA <=> Acetyl-CoA + H2O + Oxaloacetate (R00351, EC 2.3.3.1). Catalysed by citrate synthase: INR76_07335.
2) Citrate => Isocitrate. Citrate <=> cis-Aconitate + H2O (R01325, EC 4.2.1.3). Catalysed by aconitate hydratase: INR76_11010, INR76_12965. Then: Isocitrate <=> cis-Aconitate + H2O (R01900, EC 4.2.1.3). Catalysed by aconitate hydratase: INR76_11010, INR76_12965. Alternatively: Citrate <=> Isocitrate (R01324, EC 4.2.1.3). Catalysed by aconitate hydratase: INR76_11010, INR76_12965.
3) Isocitrate => 2-Oxoglutarate. Isocitrate + NADP+ <=> Oxalosuccinate + NADPH + H+ (R01899, EC 1.1.1.42). Catalysed by isocitrate dehydrogenase: INR76_08820. Then: Oxalosuccinate <=> 2-Oxoglutarate + CO2 (R00268, EC 1.1.1.42). Catalysed by isocitrate dehydrogenase: INR76_08820. Alternatively: Isocitrate + NADP+ <=> 2-Oxoglutarate + CO2 + NADPH + H+ (R00267, EC 1.1.1.42). Catalysed by isocitrate dehydrogenase: INR76_08820.

[Reaction sequence 6]
1) L-Glutamate => L-Glutamyl 5-phosphate. ATP + L-Glutamate <=> ADP + L-Glutamyl 5-phosphate (R00239, EC 2.7.2.11). Catalysed by glutamate 5-kinase: proB (INR76_01500).
2) L-Glutamyl 5-phosphate => L-Glutamate 5-semialdehyde. L-Glutamate 5-semialdehyde + Orthophosphate + NADP+ <=> L-Glutamyl 5-phosphate + NADPH + H+ (R03313, EC 1.2.1.41). Catalysed by glutamate-5-semialdehyde dehydrogenase: INR76_01505.
3) L-Glutamate 5-semialdehyde => (S)-1-Pyrroline-5-carboxylate. L-Glutamate 5-semialdehyde <=> (S)-1-Pyrroline-5-carboxylate + H2O (R03314). Non-enzymatic.
4) (S)-1-Pyrroline-5-carboxylate => L-Proline. L-Proline + NADP+ <=> (S)-1-Pyrroline-5-carboxylate + NADPH + H+ (R01251, EC 1.5.1.2). Catalysed by pyrroline-5-carboxylate reductase: proC (INR76_01495).

[Reaction sequence 7 (genes listed for only part of it)]
1) L-Aspartate => 4-Phospho-L-aspartate. ATP + L-Aspartate <=> ADP + 4-Phospho-L-aspartate (R00480, EC 2.7.2.4). Catalysed by aspartate kinase: INR76_04935.
2) 4-Phospho-L-aspartate => L-Aspartate 4-semialdehyde. L-Aspartate 4-semialdehyde + Orthophosphate + NADP+ <=> 4-Phospho-L-aspartate + NADPH + H+ (R02291, EC 1.2.1.11). Catalysed by aspartate-semialdehyde dehydrogenase: INR76_04635.
3) L-Aspartate 4-semialdehyde => (2S,4S)-4-Hydroxy-2,3,4,5-tetrahydrodipicolinate. L-Aspartate 4-semialdehyde + Pyruvate <=> (2S,4S)-4-Hydroxy-2,3,4,5-tetrahydrodipicolinate + H2O (R10147, EC 4.3.3.7). Catalysed by 4-hydroxy-tetrahydrodipicolinate synthase: INR76_13855.
4) (2S,4S)-4-Hydroxy-2,3,4,5-tetrahydrodipicolinate => 2,3,4,5-Tetrahydrodipicolinate. 2,3,4,5-Tetrahydrodipicolinate + NAD+ + H2O <=> (2S,4S)-4-Hydroxy-2,3,4,5-tetrahydrodipicolinate + NADH + H+ (R04198, EC 1.17.1.8). Catalysed by 4-hydroxy-tetrahydrodipicolinate reductase: dapB (INR76_08985). Alternatively: 2,3,4,5-Tetrahydrodipicolinate + NADP+ + H2O <=> (2S,4S)-4-Hydroxy-2,3,4,5-tetrahydrodipicolinate + NADPH + H+ (R04199, EC 1.17.1.8). Catalysed by 4-hydroxy-tetrahydrodipicolinate reductase: dapB.
5) 2,3,4,5-Tetrahydrodipicolinate => N-Succinyl-2-L-amino-6-oxoheptanedioate. Succinyl-CoA + 2,3,4,5-Tetrahydrodipicolinate + H2O <=> CoA + N-Succinyl-2-L-amino-6-oxoheptanedioate (R04365, EC 2.3.1.117). Catalysed by 2,3,4,5-tetrahydropyridine-2,6-dicarboxylate N-succinyltransferase: INR76_13385.
6) N-Succinyl-2-L-amino-6-oxoheptanedioate => N-Succinyl-LL-2,6-diaminoheptanedioate. N-Succinyl-LL-2,6-diaminoheptanedioate + 2-Oxoglutarate <=> N-Succinyl-2-L-amino-6-oxoheptanedioate + L-Glutamate (R04475, EC 2.6.1.17). Catalysed by acetylornithine/N-succinyldiaminopimelate aminotransferase: INR76_13325.
7) N-Succinyl-LL-2,6-diaminoheptanedioate => LL-2,6-Diaminoheptanedioate. Reaction R02734. No gene is listed for this step.
8) LL-2,6-Diaminoheptanedioate <=> meso-2,6-Diaminoheptanedioate (R02735, EC 5.1.1.7). Catalysed by diaminopimelate epimerase: INR76_00045.
9) meso-2,6-Diaminoheptanedioate => L-Lysine. meso-2,6-Diaminoheptanedioate <=> L-Lysine + CO2 (R00451, EC 4.1.1.20). Catalysed by diaminopimelate decarboxylase: lysA (INR76_09970).

[Reaction sequence 8 (genes listed for only part of it)]
1) Phosphoenolpyruvate + D-Erythrose 4-phosphate => 2-Dehydro-3-deoxy-D-arabino-heptonate 7-phosphate. Reaction R01826. No gene is listed for this step.
2) 2-Dehydro-3-deoxy-D-arabino-heptonate 7-phosphate => 3-Dehydroquinate. 2-Dehydro-3-deoxy-D-arabino-heptonate 7-phosphate <=> 3-Dehydroquinate + Orthophosphate (R03083, EC 4.2.3.4). Catalysed by 3-dehydroquinate synthase: aroB (INR76_11475).
3) 3-Dehydroquinate => 3-Dehydroshikimate. 3-Dehydroquinate <=> 3-Dehydroshikimate + H2O (R03084, EC 4.2.1.10). Catalysed by 3-dehydroquinate dehydratase II: aroQ (INR76_10340).
4) 3-Dehydroshikimate => Shikimate. Reaction R02413. No gene is listed for this step.
5) Shikimate => Shikimate 3-phosphate. ATP + Shikimate <=> ADP + Shikimate 3-phosphate (R02412, EC 2.7.1.71). Catalysed by shikimate kinase: INR76_12830.
6) Shikimate 3-phosphate => 5-O-(1-Carboxyvinyl)-3-phosphoshikimate. Phosphoenolpyruvate + Shikimate 3-phosphate <=> Orthophosphate + 5-O-(1-Carboxyvinyl)-3-phosphoshikimate (R03460, EC 2.5.1.19). Catalysed by 3-phosphoshikimate 1-carboxyvinyltransferase: INR76_01695.
7) 5-O-(1-Carboxyvinyl)-3-phosphoshikimate => Chorismate. 5-O-(1-Carboxyvinyl)-3-phosphoshikimate <=> Chorismate + Orthophosphate (R01714, EC 4.2.3.5). Catalysed by chorismate synthase: aroC (INR76_10555).

[Reaction sequence 9 (genes listed for only part of it)]
1) 3-Phospho-D-glycerate <=> 3-Phosphonooxypyruvate. 3-Phospho-D-glycerate + NAD+ <=> 3-Phosphonooxypyruvate + NADH + H+ (R01513, EC 1.1.1.95). Catalysed by D-3-phosphoglycerate dehydrogenase / 2-oxoglutarate reductase: INR76_04985, INR76_11590.
2) 3-Phosphonooxypyruvate <=> O-Phospho-L-serine. O-Phospho-L-serine + 2-Oxoglutarate <=> 3-Phosphonooxypyruvate + L-Glutamate (R04173, EC 2.6.1.52). Catalysed by phosphoserine aminotransferase: serC (INR76_11585).
3) O-Phospho-L-serine => L-Serine. Reaction R00582. No gene is listed for this step.

[Reaction sequence 10 (genes listed for only part of it)]
1) D-Ribulose 5-phosphate + Formaldehyde <=> D-arabino-Hex-3-ulose 6-phosphate. Reaction R05338. No gene is listed for this step.
2) D-arabino-Hex-3-ulose 6-phosphate <=> D-Fructose 6-phosphate. Reaction R05339. No gene is listed for this step.
3) D-Fructose 6-phosphate <=> D-Fructose 1,6-bisphosphate. ATP + D-Fructose 6-phosphate <=> ADP + D-Fructose 1,6-bisphosphate (R00756, EC 2.7.1.11). Catalysed by 6-phosphofructokinase 1: pfkA (INR76_10100).
4) D-Fructose 1,6-bisphosphate <=> D-Glyceraldehyde 3-phosphate. D-Fructose 1,6-bisphosphate <=> Glycerone phosphate + D-Glyceraldehyde 3-phosphate (R01068, EC 4.1.2.13). Catalysed by fructose-bisphosphate aldolase, class II: fbaA (INR76_01460).

[Further reactions]
- 3-Methyl-2-oxobutanoic acid <=> L-Valine. L-Valine + 2-Oxoglutarate <=> 3-Methyl-2-oxobutanoic acid + L-Glutamate (R01214, EC 2.6.1.42). Catalysed by branched-chain amino acid aminotransferase: INR76_00560, INR76_03070, INR76_12115.
- (S)-3-Methyl-2-oxopentanoic acid <=> L-Isoleucine. L-Isoleucine + 2-Oxoglutarate <=> (S)-3-Methyl-2-oxopentanoic acid + L-Glutamate (R02199, EC 2.6.1.42). Catalysed by branched-chain amino acid aminotransferase: INR76_00560, INR76_03070, INR76_12115.
- L-Cystathionine => L-Homocysteine. L-Cystathionine + H2O <=> L-Homocysteine + Ammonia + Pyruvate (R01286, EC 4.4.1.13). Catalysed by cysteine-S-conjugate beta-lyase: INR76_03415, INR76_08675.
- N-Acetyl-L-glutamate 5-semialdehyde => N-Acetylornithine. N-Acetylornithine + 2-Oxoglutarate <=> N-Acetyl-L-glutamate 5-semialdehyde + L-Glutamate (R02283, EC 2.6.1.11). Catalysed by acetylornithine/N-succinyldiaminopimelate aminotransferase: INR76_13325.
- L-Methionine => S-Adenosyl-L-methionine. Orthophosphate + Diphosphate + S-Adenosyl-L-methionine <=> ATP + L-Methionine + H2O (R00177, EC 2.5.1.6). Catalysed by S-adenosylmethionine synthetase: INR76_01780.
- Chorismate <=> Prephenate (R01715, EC 5.4.99.5). Catalysed by chorismate mutase: INR76_01730.
- Phenylpyruvate => L-Phenylalanine. L-Phenylalanine + 2-Oxoglutarate <=> Phenylpyruvate + L-Glutamate (R00694, EC 2.6.1.1, 2.6.1.9). Catalysed by aspartate aminotransferase: INR76_01085, INR76_01420; histidinol-phosphate aminotransferase: hisC.
- 3-(4-Hydroxyphenyl)pyruvate => L-Tyrosine. L-Tyrosine + 2-Oxoglutarate <=> 3-(4-Hydroxyphenyl)pyruvate + L-Glutamate (R00734, EC 2.6.1.1, 2.6.1.9). Catalysed by aspartate aminotransferase: INR76_01085, INR76_01420; histidinol-phosphate aminotransferase: hisC.
- L-Serine => O-Acetyl-L-serine. L-Serine + Acetyl-CoA <=> O-Acetyl-L-serine + CoA (R00586, EC 2.3.1.30). Catalysed by serine O-acetyltransferase: INR76_04865.
- L-Serine + L-Homocysteine => L-Cystathionine. L-Serine + L-Homocysteine <=> L-Cystathionine + H2O (R01290, EC 4.2.1.22). Catalysed by cystathionine beta-synthase: INR76_08310, INR76_11750.
- D-Ribose 5-phosphate => 5-Phospho-alpha-D-ribose 1-diphosphate. ATP + D-Ribose 5-phosphate <=> AMP + 5-Phospho-alpha-D-ribose 1-diphosphate (R01049, EC 2.7.6.1). Catalysed by ribose-phosphate pyrophosphokinase: INR76_05455.
- Pyruvate => Oxaloacetate. ATP + Pyruvate + HCO3- <=> ADP + Orthophosphate + Oxaloacetate (R00344, EC 6.4.1.1). Catalysed by pyruvate carboxylase: INR76_02820.
- L-Aspartate <=> Oxaloacetate. L-Aspartate + 2-Oxoglutarate <=> Oxaloacetate + L-Glutamate (R00355, EC 2.6.1.1). Catalysed by aspartate aminotransferase: INR76_01085, INR76_01420.
- L-Aspartate => L-Asparagine. ATP + L-Aspartate + L-Glutamine + H2O <=> AMP + Diphosphate + L-Asparagine + L-Glutamate (R00578, EC 6.3.5.4). Catalysed by asparagine synthase (glutamine-hydrolysing): asnB (INR76_00225), INR76_00245, INR76_00330, asnB (INR76_09715).
- L-Glutamate => L-Glutamine. ATP + L-Glutamate + Ammonia <=> ADP + Orthophosphate + L-Glutamine (R00253, EC 6.3.1.2). Catalysed by glutamine synthetase: INR76_00695.
- L-Threonine <=> Glycine. L-Threonine <=> Glycine + Acetaldehyde (R00751, EC 4.1.2.48). Catalysed by threonine aldolase: INR76_11775.
- Glycine <=> L-Serine. 5,10-Methylenetetrahydrofolate + Glycine + H2O <=> Tetrahydrofolate + L-Serine (R00945, EC 2.1.2.1). Catalysed by glycine hydroxymethyltransferase: INR76_13675.
- L-Serine => Pyruvate. L-Serine <=> Pyruvate + Ammonia (R00220, EC 4.3.1.17). Catalysed by L-serine dehydratase: INR76_09600.
- (S)-1-Pyrroline-5-carboxylate => L-Proline. L-Proline + NAD+ <=> (S)-1-Pyrroline-5-carboxylate + NADH + H+ (R01248, EC 1.5.1.2). Catalysed by pyrroline-5-carboxylate reductase: proC.
- L-Phenylalanine => L-Tyrosine. Tetrahydrobiopterin + L-Phenylalanine + Oxygen <=> Dihydrobiopterin + L-Tyrosine + H2O (R01795, EC 1.14.16.1). Catalysed by phenylalanine-4-hydroxylase: INR76_01905.
- O-Acetyl-L-serine => S-Sulfo-L-cysteine. O-Acetyl-L-serine + Thiosulfate <=> S-Sulfo-L-cysteine + Acetate (R03132, EC 2.5.1.144). Catalysed by S-sulfo-L-cysteine synthase (O-acetyl-L-serine-dependent): cysM (INR76_04870).
- L-Histidinol => L-Histidine. L-Histidinol + 2 NAD+ + H2O <=> L-Histidine + 2 NADH + 2 H+ (R01158, EC 1.1.1.23). Catalysed by histidinol dehydrogenase: hisD.
- L-Leucine <=> 4-Methyl-2-oxopentanoate. L-Leucine + 2-Oxoglutarate <=> 4-Methyl-2-oxopentanoate + L-Glutamate (R01090, EC 2.6.1.42). Catalysed by branched-chain amino acid aminotransferase: INR76_00560, INR76_03070, INR76_12115.

This pathway is Biosynthesis of amino acids - Marixanthomonas sp. SCSIO 43207.
KEGG pathway marx01230
Class: Pathway map

[Modules complete in this genome]
- Tryptophan biosynthesis, chorismate => tryptophan (M00023)
- Histidine biosynthesis, PRPP => histidine (M00026)
- Citrate cycle, first carbon oxidation, oxaloacetate => 2-oxoglutarate (M00010)
- Glycolysis, core module involving three-carbon compounds (M00002)
- PRPP biosynthesis, ribose-5P => PRPP (M00005)
- Pentose phosphate pathway, non-oxidative phase, fructose-6P => ribose-5P (M00007)
- Proline biosynthesis, glutamate => proline (M00015)
